AGORA2 Staphylococcus aureus M1216: Arginine and proline metabolism
Organism: Staphylococcus aureus M1216
27 reactions and 28 genes.

1. 5-deoxyadenosine nuclosidase
   5-Deoxyadenosine + H2O => 5-deoxyribose + Adenine  (cytosol)

2. acetylornithine transaminase, EC 2.6.1.11
   N(2)-acetyl-L-ornithine + 2-Oxoglutarate <=> 2-acetamido-5-oxopentanoate + L-glutamate  (cytosol)
   Genes: 1158477.3.2166_7.peg or 1158477.3.2269_7.peg

3. ornithine transacetylase, EC 2.3.1.35
   N(2)-acetyl-L-ornithine + L-glutamate <=> N-acetyl-L-glutamate(2-) + Ornithine  (cytosol)
   Genes: 1158477.3.1386_17.peg

4. acetylglutamate kinase, EC 2.7.2.8
   N-acetyl-L-glutamate(2-) + ATP => N-acetyl-L-gamma-glutamyl phosphate(3-) + ADP  (cytosol)
   Genes: 1158477.3.2268_19_1.peg

5. ornithine cyclodeaminase, EC 4.3.1.12
   Ornithine => Ammonium + L-proline  (cytosol)
   Genes: 1158477.3.2201.peg

6. L-ProlineNADP+ 5-oxidoreductase, EC 1.5.1.2
   NADP+ + L-proline <=> 1-Pyrroline-5-carboxylate + 2 H+ + NADPH  (cytosol)
   Genes: U79_RS08675

7. L-ProlineNAD+ 5-Oxidoreductase, EC 1.5.1.2, 1.5.99.8
   NAD+ + L-proline => 1-Pyrroline-5-carboxylate + 2 H+ + NADH  (cytosol)
   Genes: U79_RS08675

8. Proline Dehydrogenase, EC 1.5.-.-, 1.5.99.8
   FAD + L-proline => 1-Pyrroline-5-carboxylate + FADH2 + H+  (cytosol)
   Genes: U79_RS09910

9. ornithine transaminase, EC 2.6.1.13
   2-Oxoglutarate + Ornithine => L-Glutamate 5-semialdehyde + L-glutamate  (cytosol)
   Genes: U79_RS15290

10. Adenosylmethionine Decarboxylase, EC 4.1.1.50
   S-Adenosyl-L-methionine + H+ => S-Adenosylmethioninamine + CO2  (cytosol)

11. allophanate hydrolase, EC 3.5.1.54
   Allophanate + H2O + 3 H+ => 2 CO2 + 2 Ammonium  (cytosol)
   Genes: (U79_RS05065 or U79_RS09180) and (U79_RS05070 or U79_RS09175)

12. amidase, EC 3.5.1.4
   4-Guanidinobutanamide + H2O => 4-Guanidinobutanoate + Ammonium  (cytosol)
   Genes: U79_RS11020

13. amidase, EC 3.5.1.4
   H2O + 2-Phenylacetamide => Ammonium + phenylacetate  (cytosol)
   Genes: U79_RS11020

14. amidase, EC 3.5.1.4
   Acetamide + H2O => Acetate + Ammonium  (cytosol)
   Genes: U79_RS11020

15. amidase, EC 3.5.1.4
   Acrylamide + H2O => acrylate + Ammonium  (cytosol)
   Genes: U79_RS11020

16. Arginine deiminase, EC 3.5.3.6
   L-arginine + H2O => L-citrulline + Ammonium  (cytosol)
   Genes: U79_RS13950

17. arginine decarboxylase, EC 4.1.1.19
   L-arginine + H+ => agmatinium(2+) + CO2  (cytosol)
   Genes: U79_RS16660

18. agmatinase, EC 3.5.3.11
   agmatinium(2+) + H2O => Putrescine + Urea  (cytosol)

19. urease, EC 3.5.1.5
   H2O + 2 H+ + Urea => CO2 + 2 Ammonium  (cytosol)
   Genes: (U79_RS12285 and U79_RS12290 and U79_RS12295) or (U79_RS12310 and U79_RS12300 and U79_RS12305 and U79_RS12315)

20. Carbamate kinase, EC 2.7.2.2
   ATP + CO2 + Ammonium <=> ADP + Carbamoyl phosphate + 2 H+  (cytosol)
   Genes: U79_RS13935 or U79_RS06790

21. L-Erythro-4-Hydroxyglutamate:2-Oxoglutarate Aminotransferase, EC 2.6.1.1
   2-Oxoglutarate + erythro-4-hydroxy-L-glutamate(1-) => 4-hydroxy-2-oxoglutarate(2-) + L-glutamate  (cytosol)
   Genes: U79_RS10935

22. methylthioadenosine nucleosidase, EC 3.2.2.16
   5-Methylthioadenosine + H2O => 5-Methylthio-D-ribose + Adenine  (cytosol)
   Genes: U79_RS09140 and U79_RS09140

23. Nitric Oxide Synthase (Intermediate Forming), EC 1.14.13.39
   L-arginine + H+ + NADPH + O2 => H2O + NADP+ + N-(omega)-Hydroxyarginine  (cytosol)
   Genes: U79_RS10790

24. N-(omega)-Hydroxyarginine,NADPH:oxygen oxidoreductase (nitric-oxide-forming), EC 1.14.13.165
   NADPH + 2 N-(omega)-Hydroxyarginine + 2 O2 => 2 L-citrulline + 2 H2O + H+ + NADP+ + 2 Nitric oxide  (cytosol)
   Genes: U79_RS10790

25. Proline dehydrogenase (trans-4-Hydroxy-L-proline), EC 1.5.99.8
   trans-4-hydroxy-L-proline + FAD <=> L-1-Pyrroline-3-hydroxy-5-carboxylate + FADH2 + H+  (cytosol)
   Genes: U79_RS09910

26. Spermidine acetyltransferase, EC 2.3.1.57
   Acetyl-CoA + Spermidine => N(1)-acetylspermidinium(2+) + CoA + H+  (cytosol)
   Genes: U79_RS14655

27. Spermidine acetyltransferase (N8), EC 2.3.1.57, 2.6.1.29
   Acetyl-CoA + Spermidine => CoA + H+ + N(8)-acetylspermidinium(2+)  (cytosol)
   Genes: U79_RS14655